91892.16 (emmamglass/PATHGENN): Nicotinate and nicotinamide metabolism
Organism: Legionella pneumophila subsp. fraseri
17 reactions and 29 genes.
The model file names no subsystems; reactions are grouped by the subsystem or pathway that their identifiers have in BiGG, VMH, KEGG or MetaCyc, so a group may be only a fragment of its pathway.
Identifiers like sng:SNE_A16390 are KEGG genes, often of other species, which seem to stand in for this genome's matching genes.

1. N-Formylmaleamic Acid Amidohydrolase, EC 3.5.1.106
   N-Formyl maleamic acid + H2O ⇌ Maleamate + Formate + H+  (cytosol)
   Genes: sng:SNE_A16390

2. L-Aspartate Oxidase, EC 1.4.3.16
   O2 + L-Aspartate → Iminoaspartate + H2O2  (cytosol)
   Genes: lpn:lpg0800

3. Quinolinate Synthase, EC 2.5.1.72
   Glycerone-phosphate + Iminoaspartate → 2 H2O + Phosphate + H+ + Quinolinate  (cytosol)
   Genes: saga:M5M_19155 or lpn:lpg0799

4. Nad(P)(+) Transhydrogenase (B-Specific), EC 1.6.1.1, 1.6.1.2, 1.6.1.3
   NAD + NADPH ⇌ NADH + NADP  (cytosol)
   Genes: lpm:LP6_0864 or lpf:lpl0908 or lpn:lpg0876

5. NAD diphosphatase, EC 3.6.1.22, 3.6.1.9
   H2O + NAD → AMP + 2 H+ + Nicotinamide ribonucleotide  (cytosol)
   Genes: salh:HMF8227_00523 or mpa:MAP_3299c or pen:PSEEN1365 or apal:BN85401490

6. Nicotinamide ribonucleotide phosphohydrolase, EC 3.1.3.5
   Nicotinamide ribonucleotide + H2O ⇌ N-Ribosylnicotinamide + Phosphate  (cytosol)
   Genes: bana:BARAN1_0251 or lpn:lpg2677 or pcay:FRD00_28655 or mdv:C5Q96_06450 or lph:LPV_1395

7. ATP:N-ribosylnicotinamide 5'-phosphotransferase, EC 2.7.1.22
   ATP + N-Ribosylnicotinamide ⇌ ADP + H+ + Nicotinamide ribonucleotide  (cytosol)
   Genes: lrs:PX52LOC_01558

8. Atp:Nicotinamide-Nucleotide Adenylyltransferase, Nucleus, EC 2.7.7.1, 2.7.7.18
   ATP + Nicotinamide ribonucleotide ⇌ NAD + PPi  (cytosol)
   Genes: lpn:lpg1345 or lrs:PX52LOC_01558 or mul:MUL_3692

9. Nicotinamide-D-ribonucleotide amidohydrolase, EC 3.5.1.42
   H2O + Nicotinamide ribonucleotide ⇌ NH3 + Nicotinate ribonucleotide  (cytosol)
   Genes: lpn:lpg1804 or lha:LHA_0626

10. Nicotinate D-ribonucleotide phosphohydrolase, EC 3.1.3.5
   Nicotinate ribonucleotide + H2O → Nicotinate D-ribonucleoside + Phosphate  (cytosol)
   Genes: bana:BARAN1_0251 or lpn:lpg2677 or pcay:FRD00_28655 or mdv:C5Q96_06450 or lph:LPV_1395

11. Nicotinate Phosphoribosyltransferase, EC 2.4.2.11
   PPi + Nicotinate ribonucleotide ⇌ Niacin + PRPP  (cytosol)
   Genes: aaxa:NCTC10138_01451 or lph:LPV_0362

12. Nicotinamidase, EC 3.5.1.19, 3.5.1.4
   Nicotinamide + H2O ⇌ NH3 + Niacin  (cytosol)
   Genes: lpc:LPC_0347

13. Deamino-NAD+ nucleotidohydrolase, EC 3.6.1.22, 3.6.1.9
   Deamido-NAD + H2O ⇌ AMP + 2 H+ + Nicotinate ribonucleotide  (cytosol)
   Genes: salh:HMF8227_00523 or mpa:MAP_3299c or pen:PSEEN1365 or apal:BN85401490

14. Atp:Nicotinamide-Nucleotide Adenylyltransferase, Nucleus, EC 2.7.7.1, 2.7.7.18
   ATP + Nicotinate ribonucleotide → PPi + Deamido-NAD  (cytosol)
   Genes: lpn:lpg1345 or lrs:PX52LOC_01558 or mul:MUL_3692

15. Nad(+) Synthase (Glutamine-Hydrolysing), EC 6.3.5.1
   H2O + ATP + L-Glutamine + Deamido-NAD → NAD + PPi + AMP + L-Glutamate + 2 H+  (cytosol)
   Genes: lhk:LHK_01269 or lpu:LPE509_02478

16. Rxnbwi-19.X, EC 2.7.1.23
   ATP + NAD ⇌ NADP + ADP + H+  (cytosol)
   Genes: lpn:lpg2823

17. 2,6-dihydroxypseudooxynicotinehydrolase, EC 3.7.1.-, 3.7.1.19
   2,6-Dihydroxypseudooxynicotine + H2O ⇌ 4-Methylaminobutyrate + 2,6-Dihydroxypyridine + H+  (cytosol)
   Genes: rop:ROP_27470 or nca:Noca_0613

Genes: bana:BARAN1_0251, lpn:lpg2677, pcay:FRD00_28655, mdv:C5Q96_06450, lph:LPV_1395, sng:SNE_A16390, lpn:lpg0800, saga:M5M_19155, lpn:lpg0799, lpm:LP6_0864, lpf:lpl0908, lpn:lpg0876, aaxa:NCTC10138_01451, lph:LPV_0362, salh:HMF8227_00523, mpa:MAP_3299c, pen:PSEEN1365, apal:BN85401490, lpn:lpg2823, rop:ROP_27470, nca:Noca_0613, lpn:lpg1345, lrs:PX52LOC_01558, mul:MUL_3692, lhk:LHK_01269, lpu:LPE509_02478, lpn:lpg1804, lha:LHA_0626, lpc:LPC_0347